Organism: Homo sapiens
Category: Metabolic

Description:
A triglyceride (TG, triacylglycerol, TAG, or triacylglyceride) is an ester derived from glycerol and three fatty acids. Triglycerides are the main constituents of body fat in humans and other animals, as well as vegetable fat. They are also present in the blood to enable the bidirectional transference of adipose fat and blood glucose from the liver, and are a major component of human skin oils. (Wikipedia) De novo biosynthesis of triglycerides is also known as the phosphatidic acid pathway, and it is mainly associated with the liver and adipose tissue. All membrane-localized enzymes are coloured dark green in the image. First, dihydroxyacetone phosphate (or glycerone phosphate) from glycolysis is used by the cytosolic enzyme glycerol-3-phosphate dehydrogenase [NAD(+)] to synthesize sn-glycerol 3-phosphate. Second, the mitochondrial outer membrane enzyme glycerol-3-phosphate acyltransferase esterifies an acyl-group to the sn-1 position of sn-glycerol 3-phosphate to form 1-acyl-sn-glycerol 3-phosphate (lysophosphatidic acid or LPA). The next three steps are localized to the endoplasmic reticulum membrane. The enzyme 1-acyl-sn-glycerol-3-phosphate acyltransferase converts LPA into phosphatidic acid (1,2-diacyl-sn-glycerol 3-phosphate) by esterifying an acyl-group to the sn-2 position of the glycerol backbone. Next, magnesium-dependent phosphatidate phosphatase catalyzes the conversion of phosphatidic acid into diacylglycerol. Last, the enzyme diacylglycerol O-acyltransferase synthesizes triacylglycerol from diacylglycerol and a fatty acyl-CoA.

Reactions and transport:
1. NADH + Dihydroxyacetone phosphate + Hydrogen Ion => NAD + Glycerol 3-phosphate; enzyme: Glycerol-3-phosphate dehydrogenase [NAD(+)], cytoplasmic (GPD1)
2. Isodocosanoyl-CoA + Glycerol 3-phosphate => Coenzyme A + LPA(i-22:0/0:0); enzyme: Glycerol-3-phosphate acyltransferase 1, mitochondrial (GPAM)
3. Anteisoheneicosanoyl-CoA + LPA(i-22:0/0:0) => Coenzyme A + PA(i-22:0/a-21:0); enzyme: 1-acyl-sn-glycerol-3-phosphate acyltransferase alpha (AGPAT1)
4. Water + PA(i-22:0/a-21:0) => DG(i-22:0/a-21:0/0:0) + Phosphate; enzyme: Phosphatidate phosphatase LPIN1 (LPIN1)
5. DG(i-22:0/a-21:0/0:0) + Stearoyl-CoA => Coenzyme A + TG(i-22:0/a-21:0/18:0); enzyme: Diacylglycerol O-acyltransferase 1 (DGAT1)

Linked pathways:
Glycolysis via Dihydroxyacetone phosphate

Proteins:
Glycerol-3-phosphate acyltransferase 1, mitochondrial (GPAM, Q9HCL2); Glycerol-3-phosphate dehydrogenase [NAD(+)], cytoplasmic (GPD1, P21695); 1-acyl-sn-glycerol-3-phosphate acyltransferase alpha (AGPAT1, Q99943); Diacylglycerol O-acyltransferase 1 (DGAT1, O75907); Phosphatidate phosphatase LPIN1 (LPIN1, Q14693)

Metabolites:
Anteisoheneicosanoyl-CoA; Coenzyme A; DG(i-22:0/a-21:0/0:0); Dihydroxyacetone phosphate; Glycerol 3-phosphate; Hydrogen Ion; Isodocosanoyl-CoA; LPA(i-22:0/0:0); NAD; NADH; PA(i-22:0/a-21:0); Phosphate; Stearoyl-CoA; TG(i-22:0/a-21:0/18:0); Water

References:
PMID 18238778, PMID 21873652, PMID 16214399, PMID 8944226, PMID 24549054, PMID 7772607, PMID 14702039, PMID 17974005

Pathway: De Novo Triacylglycerol Biosynthesis TG(i-22:0/a-21:0/18:0) (SMP0042050, PW042954)